One subsystem of Genome-scale model of Yarrowia lipolytica W29 (yhong075-sketch/iyali26_gem), a genome-scale metabolic model of Yarrowia lipolytica: 11 reactions.

1. lignoceric acid transport, cell envelope-ER membrane
   lignoceric acid [endosome] ⇌ lignoceric acid [endosomal membrane]

2. cerotic acid transport, cell envelope-ER membrane
   cerotic acid [endosome] ⇌ cerotic acid [endosomal membrane]

3. zymosteryl palmitoleate transport, ER membrane-cell envelope
   zymosteryl palmitoleate [endosomal membrane] ⇌ zymosteryl palmitoleate [endosome]

4. zymosteryl oleate transport, ER membrane-cell envelope
   zymosteryl oleate [endosomal membrane] ⇌ zymosteryl oleate [endosome]

5. 1-phosphatidyl-1D-myo-inositol transport, ER membrane-cell envelope
   1-phosphatidyl-1D-myo-inositol [endosomal membrane] ⇌ 1-phosphatidyl-1D-myo-inositol [endosome]
   MetaNetX MNXR102336

6. phosphatidylcholine transport, ER membrane-cell envelope
   phosphatidylcholine [endosomal membrane] ⇌ phosphatidylcholine [endosome]
   MetaNetX MNXR156961

7. phosphatidylethanolamine transport, ER membrane-cell envelope
   phosphatidylethanolamine [endosomal membrane] ⇌ phosphatidylethanolamine [endosome]

8. phosphatidyl-L-serine transport, ER membrane-cell envelope
   phosphatidyl-L-serine [endosomal membrane] ⇌ phosphatidyl-L-serine [endosome]

9. phosphatidate transport, cell envelope-ER membrane
   phosphatidate [endosome] ⇌ phosphatidate [endosomal membrane]

10. 1-phosphatidyl-1D-myo-inositol 4-phosphate transport, cell envelope-ER membrane
   1-phosphatidyl-1D-myo-inositol 4-phosphate [endosome] ⇌ 1-phosphatidyl-1D-myo-inositol 4-phosphate [endosomal membrane]

11. 1-phosphatidyl-1D-myo-inositol 4,5-bisphosphate transport, cell envelope-ER membrane
   1-phosphatidyl-1D-myo-inositol 4,5-bisphosphate [endosome] ⇌ 1-phosphatidyl-1D-myo-inositol 4,5-bisphosphate [endosomal membrane]

Subsystem: Transport, ER membrane to cell envelope